KBase model GCF_000013365.1: Naphthalene degradation
Organism: Rhodopseudomonas palustris HaA2
3 reactions and 1 gene.
The model file names no subsystems; reactions are grouped by the subsystem or pathway that their identifiers have in BiGG, VMH, KEGG or MetaCyc, so a group may be only a fragment of its pathway.

1. salicylate,NADH:oxygen oxidoreductase (1-hydroxylating,decarboxylating), EC 1.14.13.1
   NADH + O2 + 2 H+ + 3-Methylsalicylate -> H2O + NAD + CO2 + 3-Methylcatechol  (cytosol)
   Genes: RPB_RS10720

2. salicylate,NADH:oxygen oxidoreductase (1-hydroxylating,decarboxylating), EC 1.14.13.1
   NADH + O2 + 2 H+ + m-Cresotic acid -> H2O + NAD + CO2 + 4-Methylcatechol  (cytosol)
   Genes: RPB_RS10720

3. salicylate,NADH:oxygen oxidoreductase (1-hydroxylating,decarboxylating), EC 1.14.13.1
   NADH + O2 + 2 H+ + 4-Hydroxymethylsalicylate -> H2O + NAD + CO2 + 4-Hydroxymethylcatechol  (cytosol)
   Genes: RPB_RS10720